Lactobacillus paracasei subsp. paracasei Lpp228 (Tjmoutinho/Lactobacillus): Vitamin B6 metabolism
Organism: Lacticaseibacillus paracasei subsp. paracasei Lpp228
6 reactions and 5 genes.
The model file names no subsystems; reactions are grouped by the subsystem or pathway that their identifiers have in BiGG, VMH, KEGG or MetaCyc, so a group may be only a fragment of its pathway.

- H2O + NAD + D-Erythrose4-phosphate => NADH + 2 H+ + 4-Phosphoerythronate in the cytosol. D-erythrose 4-phosphate:NAD+ oxidoreductase (EC 1.2.1.72), encoded by 1256205_._3_._peg_._1410 or 1256205_._3_._peg_._1823.
- ATP + Pyridoxal <=> ADP + Pyridoxal phosphate + H+ in the cytosol. ATP:pyridoxal 5'-phosphotransferase (EC 2.7.1.35), encoded by 1256205_._3_._peg_._1038 or 1256205_._3_._peg_._1159.
- H2O + 4-(Phosphonooxy)-threonine => Phosphate + 4-Hydroxy-L-threonine in the cytosol. O-Phospho-4-hydroxy-L-threonine phospho-lyase (adding water) (EC 4.2.3.1), encoded by 1256205_._3_._peg_._1158.
- ATP + Pyridoxol <=> ADP + H+ + Pyridoxine phosphate in the cytosol. ATP:pyridoxine 5'-phosphotransferase (EC 2.7.1.-, 2.7.1.35), encoded by 1256205_._3_._peg_._1038 or 1256205_._3_._peg_._1159.
- ATP + PM <=> ADP + H+ + Pyridoxamine phosphate in the cytosol. ATP:pyridoxal 5'-phosphotransferase (EC 2.7.1.35), encoded by 1256205_._3_._peg_._1038 or 1256205_._3_._peg_._1159.
- L-Glutamine + Glyceraldehyde3-phosphate + D-Ribulose5-phosphate => 3 H2O + Phosphate + Pyridoxal phosphate + L-Glutamate + H+ in the cytosol. Pyridoxal 5-phosphate synthase, no gene assigned.